One subsystem of 28188.12 (emmamglass/ProbioticsAndWomensHealth), a genome-scale metabolic model of Capnocytophaga canimorsus: 3 reactions and 3 genes.
The model file names no subsystems; reactions are grouped by the subsystem or pathway that their identifiers have in BiGG, VMH, KEGG or MetaCyc, so a group may be only a fragment of its pathway.
The model names genes by KEGG entries, such as asip:AQUSIP_17730. These are probably homologs, not this organism's own genes.

1. GALU, EC 2.7.7.9
   Glucose-1-phosphate + UTP <-> UDP-glucose + PPi  (cytosol)
   Genes: asip:AQUSIP_17730

2. L-ribulose-5-phosphate 4-epimerase, EC 5.1.3.4
   L-ribulose-5-phosphate <-> D-Xylulose5-phosphate  (cytosol)
   Genes: myr:MYRA21_3191

3. 2-Dehydro-3-deoxy-D-gluconate:NAD+ 5-oxidoreductase, EC 1.1.1.125, 1.1.1.127
   2-keto-3-deoxygluconate + NAD <-> 2,5-Diketo-3-deoxy-D-gluconate + NADH + H+  (cytosol)
   Genes: bmd:BMD_1659

Subsystem: Pentose and glucuronate interconversions